Fatty acid oxidation in Homo sapiens (part 1 of 7)
Subsystem of ecModel_batch (SysBioChalmers/EnzymeConstrained_humanModels), a genome-scale metabolic model of Homo sapiens. It holds 1025 reactions and 57 genes.

1. Transport of Isovaleryl Coenzyme A from Mitochondria into Cytosol
   isovaleryl-CoA [mitochondria] => isovaleryl-CoA [cytosol]
   Genes: DBI

2. Production of Isovalerylcarnitine (arm)
   L-carnitine + isovaleryl-CoA => pmet_C50CPT1  (cytosol)
   Genes: CPT1A or CPT1C or CPT1B

3. Production of Isovalerylcarnitine (No1)
   0.0057438 prot_P50416 [extracellular] + pmet_C50CPT1 [cytosol] => CoA [cytosol] + Isovaleryl Carnitine [cytosol]
   Genes: CPT1A

4. Production of Isovalerylcarnitine (reversible) (arm)
   CoA + Isovaleryl Carnitine => pmet_C50CPT1_REV  (cytosol)
   Genes: CPT1A or CPT1C or CPT1B

5. Production of Isovalerylcarnitine (reversible) (No1)
   0.0057438 prot_P50416 [extracellular] + pmet_C50CPT1_REV [cytosol] => L-carnitine [cytosol] + isovaleryl-CoA [cytosol]
   Genes: CPT1A

6. Carnitine O-Palmitoyltransferase (arm)
   L-carnitine + (2E)-hexadecenoyl-CoA => pmet_C161CPT12  (cytosol)
   Genes: CPT1A or CPT1C or CPT1B

7. Carnitine O-Palmitoyltransferase (No1)
   0.0057438 prot_P50416 [extracellular] + pmet_C161CPT12 [cytosol] => CoA [cytosol] + hexadecenoylcarnitine(9) [cytosol]
   Genes: CPT1A

8. C161 Transport into the Mitochondria, EC 2.3.1.21
   hexadecenoylcarnitine(9) [cytosol] => hexadecenoylcarnitine(9) [mitochondria]
   Genes: SLC25A20

9. C161 Transport into the Mitochondria (reversible), EC 2.3.1.21
   hexadecenoylcarnitine(9) [mitochondria] => hexadecenoylcarnitine(9) [cytosol]
   Genes: SLC25A20

10. Carnitine O-Palmitoyltransferase (reversible) (arm)
   CoA + hexadecenoylcarnitine(9) => pmet_C161CPT12_REV  (cytosol)
   Genes: CPT1A or CPT1C or CPT1B

11. Carnitine O-Palmitoyltransferase (reversible) (No1)
   0.0057438 prot_P50416 [extracellular] + pmet_C161CPT12_REV [cytosol] => L-carnitine [cytosol] + (2E)-hexadecenoyl-CoA [cytosol]
   Genes: CPT1A

12. Transport of Octadecenoyl Coenzyme A into Mitochondrial Matrix (arm)
   L-carnitine + oleoyl-CoA => pmet_C181CPT1  (cytosol)
   Genes: CPT1A or CPT1C or CPT1B

13. Transport of Octadecenoyl Coenzyme A into Mitochondrial Matrix (No1)
   0.0057438 prot_P50416 [extracellular] + pmet_C181CPT1 [cytosol] => CoA [cytosol] + octadecenoylcarnitine(5) [cytosol]
   Genes: CPT1A

14. C181 Transport into the Mitochondria, EC 2.3.1.21
   octadecenoylcarnitine(5) [cytosol] => octadecenoylcarnitine(5) [mitochondria]
   Genes: SLC25A20

15. C181 Transport into the Mitochondria (reversible), EC 2.3.1.21
   octadecenoylcarnitine(5) [mitochondria] => octadecenoylcarnitine(5) [cytosol]
   Genes: SLC25A20

16. Transport of Octadecenoyl Coenzyme A into Mitochondrial Matrix (reversible) (arm)
   CoA + octadecenoylcarnitine(5) => pmet_C181CPT1_REV  (cytosol)
   Genes: CPT1A or CPT1C or CPT1B

17. Transport of Octadecenoyl Coenzyme A into Mitochondrial Matrix (reversible) (No1)
   0.0057438 prot_P50416 [extracellular] + pmet_C181CPT1_REV [cytosol] => L-carnitine [cytosol] + oleoyl-CoA [cytosol]
   Genes: CPT1A

18. Carnitine O-Palmitoyltransferase (arm)
   (2E)-octadecenoyl-CoA + L-carnitine => pmet_ELAIDCPT1  (cytosol)
   Genes: CPT1A or CPT1C or CPT1B

19. Carnitine O-Palmitoyltransferase (No1)
   0.0057438 prot_P50416 [extracellular] + pmet_ELAIDCPT1 [cytosol] => (9E)-octadecenoylcarnitine [cytosol] + CoA [cytosol]
   Genes: CPT1A

20. Transport of (9E)-Octadecenoylcarnitine, Mitochondrial, EC 2.3.1.21
   (9E)-octadecenoylcarnitine [cytosol] => (9E)-octadecenoylcarnitine [mitochondria]
   Genes: SLC25A20

21. Transport of (9E)-Octadecenoylcarnitine, Mitochondrial (reversible), EC 2.3.1.21
   (9E)-octadecenoylcarnitine [mitochondria] => (9E)-octadecenoylcarnitine [cytosol]
   Genes: SLC25A20

22. Carnitine O-Palmitoyltransferase (reversible) (arm)
   (9E)-octadecenoylcarnitine + CoA => pmet_ELAIDCPT1_REV  (cytosol)
   Genes: CPT1A or CPT1C or CPT1B

23. Carnitine O-Palmitoyltransferase (reversible) (No1)
   0.0057438 prot_P50416 [extracellular] + pmet_ELAIDCPT1_REV [cytosol] => (2E)-octadecenoyl-CoA [cytosol] + L-carnitine [cytosol]
   Genes: CPT1A

24. Fatty-Acid- Coenzyme A Ligase (reversible) (No1)
   (2E)-octadecenoyl-CoA [cytosol] + AMP [cytosol] + PPi [cytosol] + 0.00023148 prot_P33121 [extracellular] => ATP [cytosol] + CoA [cytosol] + elaidate [cytosol]
   Genes: ACSL1

25. Fatty-Acid- Coenzyme A Ligase (No1)
   ATP [cytosol] + CoA [cytosol] + elaidate [cytosol] + 0.0095785 prot_P33121 [extracellular] => (2E)-octadecenoyl-CoA [cytosol] + AMP [cytosol] + PPi [cytosol]
   Genes: ACSL1

26. Carnitine O-Palmitoyltransferase (arm)
   L-carnitine + linolenoyl-CoA => pmet_LNLNCACPT1  (cytosol)
   Genes: CPT1A or CPT1C or CPT1B

27. Carnitine O-Palmitoyltransferase (No1)
   0.0057438 prot_P50416 [extracellular] + pmet_LNLNCACPT1 [cytosol] => CoA [cytosol] + Alpha-Linolenyl Carnitine [cytosol]
   Genes: CPT1A

28. Transport into the Mitochondria (Carnitine)
   Alpha-Linolenyl Carnitine [cytosol] => Alpha-Linolenyl Carnitine [mitochondria]
   Genes: SLC25A20

29. Transport into the Mitochondria (Carnitine) (reversible)
   Alpha-Linolenyl Carnitine [mitochondria] => Alpha-Linolenyl Carnitine [cytosol]
   Genes: SLC25A20

30. Carnitine O-Palmitoyltransferase (reversible) (arm)
   CoA + Alpha-Linolenyl Carnitine => pmet_LNLNCACPT1_REV  (cytosol)
   Genes: CPT1A or CPT1C or CPT1B

31. Carnitine O-Palmitoyltransferase (reversible) (No1)
   0.0057438 prot_P50416 [extracellular] + pmet_LNLNCACPT1_REV [cytosol] => L-carnitine [cytosol] + linolenoyl-CoA [cytosol]
   Genes: CPT1A

32. Carnitine Fatty-Acyl Transferase (arm)
   L-carnitine + R Total 2 Coenzyme A => pmet_RTOTAL2CRNCPT1  (cytosol)
   Genes: CPT1A or CPT1C or CPT1B

33. Carnitine Fatty-Acyl Transferase (No1)
   0.0057438 prot_P50416 [extracellular] + pmet_RTOTAL2CRNCPT1 [cytosol] => CoA [cytosol] + R Total 2 Carnitine [cytosol]
   Genes: CPT1A

34. R Group Transport into the Mitochondria, EC 1.7.14.1
   R Total 2 Carnitine [cytosol] => R Total 2 Carnitine [mitochondria]
   Genes: SLC25A20

35. R Group Transport into the Mitochondria (reversible), EC 1.7.14.1
   R Total 2 Carnitine [mitochondria] => R Total 2 Carnitine [cytosol]
   Genes: SLC25A20

36. Carnitine Fatty-Acyl Transferase (reversible) (arm)
   CoA + R Total 2 Carnitine => pmet_RTOTAL2CRNCPT1_REV  (cytosol)
   Genes: CPT1A or CPT1C or CPT1B

37. Carnitine Fatty-Acyl Transferase (reversible) (No1)
   0.0057438 prot_P50416 [extracellular] + pmet_RTOTAL2CRNCPT1_REV [cytosol] => L-carnitine [cytosol] + R Total 2 Coenzyme A [cytosol]
   Genes: CPT1A

38. Carnitine Fatty-Acyl Transferase (arm)
   L-carnitine + R Total 3 Coenzyme A => pmet_RTOTAL3CRNCPT1  (cytosol)
   Genes: CPT1A or CPT1C or CPT1B

39. Carnitine Fatty-Acyl Transferase (No1)
   0.0057438 prot_P50416 [extracellular] + pmet_RTOTAL3CRNCPT1 [cytosol] => CoA [cytosol] + R Total 3 Carnitine [cytosol]
   Genes: CPT1A

40. R Group Transport into the Mitochondria, EC 5.3.1.6
   R Total 3 Carnitine [cytosol] => R Total 3 Carnitine [mitochondria]
   Genes: SLC25A20

41. R Group Transport into the Mitochondria (reversible), EC 5.3.1.6
   R Total 3 Carnitine [mitochondria] => R Total 3 Carnitine [cytosol]
   Genes: SLC25A20

42. Carnitine Fatty-Acyl Transferase (reversible) (arm)
   CoA + R Total 3 Carnitine => pmet_RTOTAL3CRNCPT1_REV  (cytosol)
   Genes: CPT1A or CPT1C or CPT1B

43. Carnitine Fatty-Acyl Transferase (reversible) (No1)
   0.0057438 prot_P50416 [extracellular] + pmet_RTOTAL3CRNCPT1_REV [cytosol] => L-carnitine [cytosol] + R Total 3 Coenzyme A [cytosol]
   Genes: CPT1A

44. Carnitine Fatty-Acyl Transferase (arm)
   L-carnitine + R Total Coenzyme A => pmet_RTOTALCRNCPT1  (cytosol)
   Genes: CPT1A or CPT1C or CPT1B

45. Carnitine Fatty-Acyl Transferase (No1)
   0.0057438 prot_P50416 [extracellular] + pmet_RTOTALCRNCPT1 [cytosol] => CoA [cytosol] + R Total Carnitine [cytosol]
   Genes: CPT1A

46. R Group Transport into the Mitochondria
   R Total Carnitine [cytosol] => R Total Carnitine [mitochondria]
   Genes: SLC25A20

47. R Group Transport into the Mitochondria (reversible)
   R Total Carnitine [mitochondria] => R Total Carnitine [cytosol]
   Genes: SLC25A20

48. Carnitine Fatty-Acyl Transferase (reversible) (arm)
   CoA + R Total Carnitine => pmet_RTOTALCRNCPT1_REV  (cytosol)
   Genes: CPT1A or CPT1C or CPT1B

49. Carnitine Fatty-Acyl Transferase (reversible) (No1)
   0.0057438 prot_P50416 [extracellular] + pmet_RTOTALCRNCPT1_REV [cytosol] => L-carnitine [cytosol] + R Total Coenzyme A [cytosol]
   Genes: CPT1A

50. Production of Decanoylcarnitine (arm)
   decanoyl-CoA + L-carnitine => pmet_C100CPT1  (cytosol)
   Genes: CPT1A or CPT1C or CPT1B

51. Production of Decanoylcarnitine (No1)
   0.0057438 prot_P50416 [extracellular] + pmet_C100CPT1 [cytosol] => CoA [cytosol] + Decanoyl Carnitine [cytosol]
   Genes: CPT1A

52. Production of Decanoylcarnitine (reversible) (arm)
   CoA + Decanoyl Carnitine => pmet_C100CPT1_REV  (cytosol)
   Genes: CPT1A or CPT1C or CPT1B

53. Production of Decanoylcarnitine (reversible) (No1)
   0.0057438 prot_P50416 [extracellular] + pmet_C100CPT1_REV [cytosol] => decanoyl-CoA [cytosol] + L-carnitine [cytosol]
   Genes: CPT1A

54. Production of Sebacoylcarnitine (arm)
   L-carnitine + Sebacoyl Coenzyme A => pmet_C10DCc  (cytosol)
   Genes: CPT1A or CPT1C or CPT1B

55. Production of Sebacoylcarnitine (No1)
   0.0057438 prot_P50416 [extracellular] + pmet_C10DCc [cytosol] => CoA [cytosol] + Sebacoyl Carnitine [cytosol]
   Genes: CPT1A

56. Transport of Sebacoyl Carnitine into Cytosol (reversible)
   Sebacoyl Carnitine [cytosol] => Sebacoyl Carnitine [peroxisome]
   Genes: SLC25A20

57. Transport of Sebacoyl Carnitine into Cytosol
   Sebacoyl Carnitine [peroxisome] => Sebacoyl Carnitine [cytosol]
   Genes: SLC25A20

58. Production of Sebacoylcarnitine (reversible) (arm)
   CoA + Sebacoyl Carnitine => pmet_C10DCc_REV  (cytosol)
   Genes: CPT1A or CPT1C or CPT1B

59. Production of Sebacoylcarnitine (reversible) (No1)
   0.0057438 prot_P50416 [extracellular] + pmet_C10DCc_REV [cytosol] => L-carnitine [cytosol] + Sebacoyl Coenzyme A [cytosol]
   Genes: CPT1A

60. Production of 3-Ohdecanoylcarnitinec (arm)
   L-carnitine + (S)-hydroxydecanoyl-CoA => pmet_C10OHc  (cytosol)
   Genes: CPT1A or CPT1C or CPT1B

61. Production of 3-Ohdecanoylcarnitinec (No1)
   0.0057438 prot_P50416 [extracellular] + pmet_C10OHc [cytosol] => CoA [cytosol] + 3-Hydroxydecanoylcarnitine [cytosol]
   Genes: CPT1A

62. Production of 3-Ohdecanoylcarnitinec (reversible) (arm)
   CoA + 3-Hydroxydecanoylcarnitine => pmet_C10OHc_REV  (cytosol)
   Genes: CPT1A or CPT1C or CPT1B

63. Production of 3-Ohdecanoylcarnitinec (reversible) (No1)
   0.0057438 prot_P50416 [extracellular] + pmet_C10OHc_REV [cytosol] => L-carnitine [cytosol] + (S)-hydroxydecanoyl-CoA [cytosol]
   Genes: CPT1A

64. Transport of (S)-3-Hydroxydecanoyl Coenzyme A from Mitochondria into the Cytosol (reversible)
   (S)-hydroxydecanoyl-CoA [cytosol] => (S)-hydroxydecanoyl-CoA [mitochondria]
   Genes: DBI

65. Transport of (S)-3-Hydroxydecanoyl Coenzyme A from Mitochondria into the Cytosol
   (S)-hydroxydecanoyl-CoA [mitochondria] => (S)-hydroxydecanoyl-CoA [cytosol]
   Genes: DBI

66. Production of Dodecanoylcarnitine (arm)
   lauroyl-CoA + L-carnitine => pmet_C120CPT1  (cytosol)
   Genes: CPT1A or CPT1C or CPT1B

67. Production of Dodecanoylcarnitine (No1)
   0.0057438 prot_P50416 [extracellular] + pmet_C120CPT1 [cytosol] => CoA [cytosol] + Lauroyl Carnitine [cytosol]
   Genes: CPT1A

68. Production of Dodecanoylcarnitine (reversible) (arm)
   CoA + Lauroyl Carnitine => pmet_C120CPT1_REV  (cytosol)
   Genes: CPT1A or CPT1C or CPT1B

69. Production of Dodecanoylcarnitine (reversible) (No1)
   0.0057438 prot_P50416 [extracellular] + pmet_C120CPT1_REV [cytosol] => lauroyl-CoA [cytosol] + L-carnitine [cytosol]
   Genes: CPT1A

70. Production of 3-Ohdodecanoylcarnitinec (arm)
   L-carnitine + (S)-3-hydroxydodecanoyl-CoA => pmet_C12OHc  (cytosol)
   Genes: CPT1A or CPT1C or CPT1B

71. Production of 3-Ohdodecanoylcarnitinec (No1)
   0.0057438 prot_P50416 [extracellular] + pmet_C12OHc [cytosol] => CoA [cytosol] + 3-Hydroxydodecanoylcarnitine [cytosol]
   Genes: CPT1A

72. Production of 3-Ohdodecanoylcarnitinec (reversible) (arm)
   CoA + 3-Hydroxydodecanoylcarnitine => pmet_C12OHc_REV  (cytosol)
   Genes: CPT1A or CPT1C or CPT1B

73. Production of 3-Ohdodecanoylcarnitinec (reversible) (No1)
   0.0057438 prot_P50416 [extracellular] + pmet_C12OHc_REV [cytosol] => L-carnitine [cytosol] + (S)-3-hydroxydodecanoyl-CoA [cytosol]
   Genes: CPT1A

74. Transport of (S)-3-Hydroxydodecanoyl Coenzyme A from Mitochondria into the Cytosol (reversible)
   (S)-3-hydroxydodecanoyl-CoA [cytosol] => (S)-3-hydroxydodecanoyl-CoA [mitochondria]
   Genes: DBI

75. Transport of (S)-3-Hydroxydodecanoyl Coenzyme A from Mitochondria into the Cytosol
   (S)-3-hydroxydodecanoyl-CoA [mitochondria] => (S)-3-hydroxydodecanoyl-CoA [cytosol]
   Genes: DBI

76. Production of Myristoylcarnitine (arm)
   L-carnitine + myristoyl-CoA => pmet_C140CPT1  (cytosol)
   Genes: CPT1A or CPT1C or CPT1B

77. Production of Myristoylcarnitine (No1)
   0.0057438 prot_P50416 [extracellular] + pmet_C140CPT1 [cytosol] => CoA [cytosol] + tetradecenoylcarnitine(5) [cytosol]
   Genes: CPT1A

78. Transport into the Mitochondria (Carnitine), EC 2.7.1.28
   tetradecenoylcarnitine(5) [cytosol] => tetradecenoylcarnitine(5) [mitochondria]
   Genes: SLC25A20

79. Transport into the Mitochondria (Carnitine) (reversible), EC 2.7.1.28
   tetradecenoylcarnitine(5) [mitochondria] => tetradecenoylcarnitine(5) [cytosol]
   Genes: SLC25A20

80. Production of Myristoylcarnitine (reversible) (arm)
   CoA + tetradecenoylcarnitine(5) => pmet_C140CPT1_REV  (cytosol)
   Genes: CPT1A or CPT1C or CPT1B

81. Production of Myristoylcarnitine (reversible) (No1)
   0.0057438 prot_P50416 [extracellular] + pmet_C140CPT1_REV [cytosol] => L-carnitine [cytosol] + myristoyl-CoA [cytosol]
   Genes: CPT1A

82. Production of 3-Hydroxytetradecenoyl Carnitine (arm)
   L-carnitine + 3-Hydroxy Tetradecenoyl-7 Coenzyme A => pmet_C141OHc  (cytosol)
   Genes: CPT1A or CPT1C or CPT1B

83. Production of 3-Hydroxytetradecenoyl Carnitine (No1)
   0.0057438 prot_P50416 [extracellular] + pmet_C141OHc [cytosol] => CoA [cytosol] + 3-Hydroxy Tetradecenoyl-7-Carnitine [cytosol]
   Genes: CPT1A

84. Production of 3-Hydroxytetradecenoyl Carnitine (reversible) (arm)
   CoA + 3-Hydroxy Tetradecenoyl-7-Carnitine => pmet_C141OHc_REV  (cytosol)
   Genes: CPT1A or CPT1C or CPT1B

85. Production of 3-Hydroxytetradecenoyl Carnitine (reversible) (No1)
   0.0057438 prot_P50416 [extracellular] + pmet_C141OHc_REV [cytosol] => L-carnitine [cytosol] + 3-Hydroxy Tetradecenoyl-7 Coenzyme A [cytosol]
   Genes: CPT1A

86. Transport of 3-Hydroxytetradecenoyl Coenzyme A from Mitochondria into Cytosol (reversible)
   3-Hydroxy Tetradecenoyl-7 Coenzyme A [cytosol] => 3-Hydroxy Tetradecenoyl-7 Coenzyme A [mitochondria]
   Genes: DBI

87. Transport of 3-Hydroxytetradecenoyl Coenzyme A from Mitochondria into Cytosol
   3-Hydroxy Tetradecenoyl-7 Coenzyme A [mitochondria] => 3-Hydroxy Tetradecenoyl-7 Coenzyme A [cytosol]
   Genes: DBI

88. Production of Tetradecadienoylcarnitine (arm)
   L-carnitine + Tetradecadienoyl Coenzyme A => pmet_C142CPT1  (cytosol)
   Genes: CPT1A or CPT1C or CPT1B

89. Production of Tetradecadienoylcarnitine (No1)
   0.0057438 prot_P50416 [extracellular] + pmet_C142CPT1 [cytosol] => CoA [cytosol] + Tetradecadienoyl Carnitine [cytosol]
   Genes: CPT1A

90. Production of Tetradecadienoylcarnitine (reversible) (arm)
   CoA + Tetradecadienoyl Carnitine => pmet_C142CPT1_REV  (cytosol)
   Genes: CPT1A or CPT1C or CPT1B

91. Production of Tetradecadienoylcarnitine (reversible) (No1)
   0.0057438 prot_P50416 [extracellular] + pmet_C142CPT1_REV [cytosol] => L-carnitine [cytosol] + Tetradecadienoyl Coenzyme A [cytosol]
   Genes: CPT1A

92. Production of 3-Hydroxytetradeca Dienoyl Carnitine (arm)
   L-carnitine + 3-Hydroxy Trans5,8Tetradecadienoyl Coenzyme A => pmet_C142OHc  (cytosol)
   Genes: CPT1A or CPT1C or CPT1B

93. Production of 3-Hydroxytetradeca Dienoyl Carnitine (No1)
   0.0057438 prot_P50416 [extracellular] + pmet_C142OHc [cytosol] => CoA [cytosol] + 3-Hydroxy Trans5,8Tetradecadienoyl Carnitine [cytosol]
   Genes: CPT1A

94. Production of 3-Hydroxytetradeca Dienoyl Carnitine (reversible) (arm)
   CoA + 3-Hydroxy Trans5,8Tetradecadienoyl Carnitine => pmet_C142OHc_REV  (cytosol)
   Genes: CPT1A or CPT1C or CPT1B

95. Production of 3-Hydroxytetradeca Dienoyl Carnitine (reversible) (No1)
   0.0057438 prot_P50416 [extracellular] + pmet_C142OHc_REV [cytosol] => L-carnitine [cytosol] + 3-Hydroxy Trans5,8Tetradecadienoyl Coenzyme A [cytosol]
   Genes: CPT1A

96. Transport of 3-Hydroxytetradeca Dienoyl Coenzyme A from Mitochondria into Cytosol (reversible)
   3-Hydroxy Trans5,8Tetradecadienoyl Coenzyme A [cytosol] => 3-Hydroxy Trans5,8Tetradecadienoyl Coenzyme A [mitochondria]
   Genes: DBI

97. Transport of 3-Hydroxytetradeca Dienoyl Coenzyme A from Mitochondria into Cytosol
   3-Hydroxy Trans5,8Tetradecadienoyl Coenzyme A [mitochondria] => 3-Hydroxy Trans5,8Tetradecadienoyl Coenzyme A [cytosol]
   Genes: DBI

98. Production of 3-Hydroxytetradecanoylcarnitine (arm)
   L-carnitine + (S)-3-hydroxytetradecanoyl-CoA => pmet_C14OHc  (cytosol)
   Genes: CPT1A or CPT1C or CPT1B

99. Production of 3-Hydroxytetradecanoylcarnitine (No1)
   0.0057438 prot_P50416 [extracellular] + pmet_C14OHc [cytosol] => CoA [cytosol] + 3-Hydroxy-Tetradecanoyl Carnitine [cytosol]
   Genes: CPT1A

100. Production of 3-Hydroxytetradecanoylcarnitine (reversible) (arm)
   CoA + 3-Hydroxy-Tetradecanoyl Carnitine => pmet_C14OHc_REV  (cytosol)
   Genes: CPT1A or CPT1C or CPT1B

101. Production of 3-Hydroxytetradecanoylcarnitine (reversible) (No1)
   0.0057438 prot_P50416 [extracellular] + pmet_C14OHc_REV [cytosol] => L-carnitine [cytosol] + (S)-3-hydroxytetradecanoyl-CoA [cytosol]
   Genes: CPT1A

102. Transport of (S)-3-Hydroxytetradecanoyl Coenzyme A from Mitochondria into the Cytosol (reversible)
   (S)-3-hydroxytetradecanoyl-CoA [cytosol] => (S)-3-hydroxytetradecanoyl-CoA [mitochondria]
   Genes: DBI

103. Transport of (S)-3-Hydroxytetradecanoyl Coenzyme A from Mitochondria into the Cytosol
   (S)-3-hydroxytetradecanoyl-CoA [mitochondria] => (S)-3-hydroxytetradecanoyl-CoA [cytosol]
   Genes: DBI

104. Production of 3-Hydroxyhexadecenoylcarnitine (arm)
   L-carnitine + 3-Hydroxyhexadecenoyl Coenzyme A => pmet_C161OHc  (cytosol)
   Genes: CPT1A or CPT1C or CPT1B

105. Production of 3-Hydroxyhexadecenoylcarnitine (No1)
   0.0057438 prot_P50416 [extracellular] + pmet_C161OHc [cytosol] => CoA [cytosol] + 3-Hydroxyhexadecenoylcarnitine [cytosol]
   Genes: CPT1A

106. Production of 3-Hydroxyhexadecenoylcarnitine (reversible) (arm)
   CoA + 3-Hydroxyhexadecenoylcarnitine => pmet_C161OHc_REV  (cytosol)
   Genes: CPT1A or CPT1C or CPT1B

107. Production of 3-Hydroxyhexadecenoylcarnitine (reversible) (No1)
   0.0057438 prot_P50416 [extracellular] + pmet_C161OHc_REV [cytosol] => L-carnitine [cytosol] + 3-Hydroxyhexadecenoyl Coenzyme A [cytosol]
   Genes: CPT1A

108. Transport of 3-Hydroxyhexadecenoylcoa from Mitochondria into the Cytosol (reversible)
   3-Hydroxyhexadecenoyl Coenzyme A [cytosol] => 3-Hydroxyhexadecenoyl Coenzyme A [mitochondria]
   Genes: DBI

109. Transport of 3-Hydroxyhexadecenoylcoa from Mitochondria into the Cytosol
   3-Hydroxyhexadecenoyl Coenzyme A [mitochondria] => 3-Hydroxyhexadecenoyl Coenzyme A [cytosol]
   Genes: DBI

110. Production of 3-Hydroxy Hexadecadienoyl Carnitine (arm)
   L-carnitine + 3-Hydroxy Trans7,10-Hexadecadienoyl Coenzyme A => pmet_C162OHc  (cytosol)
   Genes: CPT1A or CPT1C or CPT1B

111. Production of 3-Hydroxy Hexadecadienoyl Carnitine (No1)
   0.0057438 prot_P50416 [extracellular] + pmet_C162OHc [cytosol] => CoA [cytosol] + 3-Hydroxy Trans7,10-Hexadecadienoyl Carnitine [cytosol]
   Genes: CPT1A

112. Production of 3-Hydroxy Hexadecadienoyl Carnitine (reversible) (arm)
   CoA + 3-Hydroxy Trans7,10-Hexadecadienoyl Carnitine => pmet_C162OHc_REV  (cytosol)
   Genes: CPT1A or CPT1C or CPT1B

113. Production of 3-Hydroxy Hexadecadienoyl Carnitine (reversible) (No1)
   0.0057438 prot_P50416 [extracellular] + pmet_C162OHc_REV [cytosol] => L-carnitine [cytosol] + 3-Hydroxy Trans7,10-Hexadecadienoyl Coenzyme A [cytosol]
   Genes: CPT1A

114. Transport of 3-Hydroxy Trans7, 10-Hexadecadienoylcoa from Mitochondria into Cytosol (reversible)
   3-Hydroxy Trans7,10-Hexadecadienoyl Coenzyme A [cytosol] => 3-Hydroxy Trans7,10-Hexadecadienoyl Coenzyme A [mitochondria]
   Genes: DBI

115. Transport of 3-Hydroxy Trans7, 10-Hexadecadienoylcoa from Mitochondria into Cytosol
   3-Hydroxy Trans7,10-Hexadecadienoyl Coenzyme A [mitochondria] => 3-Hydroxy Trans7,10-Hexadecadienoyl Coenzyme A [cytosol]
   Genes: DBI

116. Production of Hexadecanedioylcarnitine (arm)
   L-carnitine + Hexadecanedioyl Coenzyme A => pmet_C16DCc  (cytosol)
   Genes: CPT1A or CPT1C or CPT1B

117. Production of Hexadecanedioylcarnitine (No1)
   0.0057438 prot_P50416 [extracellular] + pmet_C16DCc [cytosol] => CoA [cytosol] + Hexadecanedioic Acid Mono-L-Carnitine Ester [cytosol]
   Genes: CPT1A

118. Production of Hexadecanedioylcarnitine (reversible) (arm)
   CoA + Hexadecanedioic Acid Mono-L-Carnitine Ester => pmet_C16DCc_REV  (cytosol)
   Genes: CPT1A or CPT1C or CPT1B

119. Production of Hexadecanedioylcarnitine (reversible) (No1)
   0.0057438 prot_P50416 [extracellular] + pmet_C16DCc_REV [cytosol] => L-carnitine [cytosol] + Hexadecanedioyl Coenzyme A [cytosol]
   Genes: CPT1A

120. Transport of Hexadecanedioyl Coa (reversible)
   Hexadecanedioyl Coenzyme A [cytosol] => Hexadecanedioyl Coenzyme A [endoplasmic reticulum]
   Genes: DBI

121. Transport of Hexadecanedioyl Coa
   Hexadecanedioyl Coenzyme A [endoplasmic reticulum] => Hexadecanedioyl Coenzyme A [cytosol]
   Genes: DBI

122. Transport of Hexadecanedioyl Coa
   Hexadecanedioyl Coenzyme A [endoplasmic reticulum] => Hexadecanedioyl Coenzyme A [peroxisome]
   Genes: DBI

123. Fatty Acid Beta Oxidation (C16Dc->C14Dc), Peroxisomal (No1)
   CoA [peroxisome] + H2O [peroxisome] + NAD+ [peroxisome] + O2 [peroxisome] + Hexadecanedioyl Coenzyme A [peroxisome] + 1.5288e-07 prot_Q08426 [extracellular] + 1.5288e-07 prot_Q15067 [extracellular] + 1.5288e-07 prot_P09110 [extracellular] + 1.5288e-07 prot_P51659 [extracellular] => acetyl-CoA [peroxisome] + H+ [peroxisome] + H2O2 [peroxisome] + NADH [peroxisome] + Tetradecanedioyl Coenzyme A [peroxisome]
   Genes: ACAA1 and EHHADH and HSD17B4 and ACOX1

124. Fatty Acid Beta Oxidation (C14Dc->C12Dc), Peroxisomal (No1)
   CoA [peroxisome] + H2O [peroxisome] + NAD+ [peroxisome] + O2 [peroxisome] + Tetradecanedioyl Coenzyme A [peroxisome] + 1.5288e-07 prot_Q08426 [extracellular] + 1.5288e-07 prot_Q15067 [extracellular] + 1.5288e-07 prot_P09110 [extracellular] + 1.5288e-07 prot_P51659 [extracellular] => acetyl-CoA [peroxisome] + H+ [peroxisome] + H2O2 [peroxisome] + NADH [peroxisome] + Dodecanedioyl Coenzyme A [peroxisome]
   Genes: ACAA1 and EHHADH and HSD17B4 and ACOX1

125. Thioesterification of Dodecanedioyl Coenzyme A for Release into Cytosol (No1)
   H2O [peroxisome] + Dodecanedioyl Coenzyme A [peroxisome] + 1.5964e-07 prot_O14734 [extracellular] => CoA [peroxisome] + H+ [peroxisome] + Dodecanedioic Acid [peroxisome]
   Genes: ACOT8

126. Fatty Acid Beta Oxidation (C12Dc->C10Dc), Peroxisomal (No1)
   CoA [peroxisome] + H2O [peroxisome] + NAD+ [peroxisome] + O2 [peroxisome] + Dodecanedioyl Coenzyme A [peroxisome] + 1.5288e-07 prot_Q08426 [extracellular] + 1.5288e-07 prot_Q15067 [extracellular] + 1.5288e-07 prot_P09110 [extracellular] + 1.5288e-07 prot_P51659 [extracellular] => acetyl-CoA [peroxisome] + H+ [peroxisome] + H2O2 [peroxisome] + NADH [peroxisome] + Sebacoyl Coenzyme A [peroxisome]
   Genes: ACAA1 and EHHADH and HSD17B4 and ACOX1

127. Acetyl Coenzyme A C-Acyltransferase (reversible) (No1)
   acetyl-CoA [peroxisome] + (7Z,10Z,13Z,16Z)-docosatetraenoyl-CoA [peroxisome] + 0.00019841 prot_P09110 [extracellular] => 3-oxo-all-cis-6,9,12,15,18-tetracosapentaenoyl-CoA [peroxisome] + CoA [peroxisome] + 2 H+ [peroxisome]
   Genes: ACAA1

128. Acetyl Coenzyme A C-Acyltransferase (No1)
   3-oxo-all-cis-6,9,12,15,18-tetracosapentaenoyl-CoA [peroxisome] + CoA [peroxisome] + 2 H+ [peroxisome] + 1.8769e-05 prot_P09110 [extracellular] => acetyl-CoA [peroxisome] + (7Z,10Z,13Z,16Z)-docosatetraenoyl-CoA [peroxisome]
   Genes: ACAA1

129. Beta Oxidation of Long Chain Fatty Acid (arm)
   CoA + H2O + NAD+ + O2 + (7Z,10Z,13Z,16Z)-docosatetraenoyl-CoA => pmet_FAOXC2242046x  (peroxisome)
   Genes: (ACAA1 and HSD17B4 and ACOX1) or (ACAA1 and EHHADH and ACOX1)

130. Beta Oxidation of Long Chain Fatty Acid (No1)
   1.4172e-06 prot_Q15067 [extracellular] + 1.4172e-06 prot_P09110 [extracellular] + 1.4172e-06 prot_P51659 [extracellular] + pmet_FAOXC2242046x [peroxisome] => acetyl-CoA [peroxisome] + arachidonyl-CoA [peroxisome] + H+ [peroxisome] + H2O2 [peroxisome] + NADH [peroxisome]
   Genes: ACAA1 and HSD17B4 and ACOX1

131. Palmitoyl Coenzyme A:L-Carnitine O-Palmitoyltransferase (No1)
   arachidonyl-CoA [peroxisome] + L-carnitine [peroxisome] + 0.0057438 prot_P50416 [extracellular] + 0.0057438 prot_P23786 [extracellular] => CoA [peroxisome] + arachidonyl-carnitine [peroxisome]
   Genes: CPT1A and CPT2

132. Beta Oxidation of Long Chain Fatty Acid (No2)
   1.5288e-07 prot_Q08426 [extracellular] + 1.5288e-07 prot_Q15067 [extracellular] + 1.5288e-07 prot_P09110 [extracellular] + pmet_FAOXC2242046x [peroxisome] => acetyl-CoA [peroxisome] + arachidonyl-CoA [peroxisome] + H+ [peroxisome] + H2O2 [peroxisome] + NADH [peroxisome]
   Genes: ACAA1 and EHHADH and ACOX1

133. Fatty Acid Beta Oxidation (C10Dc->C8Dc) (No1)
   CoA [peroxisome] + H2O [peroxisome] + NAD+ [peroxisome] + O2 [peroxisome] + Sebacoyl Coenzyme A [peroxisome] + 1.5288e-07 prot_Q08426 [extracellular] + 1.5288e-07 prot_Q15067 [extracellular] + 1.5288e-07 prot_P09110 [extracellular] + 1.5288e-07 prot_P51659 [extracellular] => acetyl-CoA [peroxisome] + H+ [peroxisome] + H2O2 [peroxisome] + NADH [peroxisome] + Suberyl Coenzyme A [peroxisome]
   Genes: ACAA1 and EHHADH and HSD17B4 and ACOX1

134. Fatty Acid Beta Oxidation (C8Dc->C6Dc), Peroxisomal (No1)
   CoA [peroxisome] + H2O [peroxisome] + NAD+ [peroxisome] + O2 [peroxisome] + Suberyl Coenzyme A [peroxisome] + 1.5288e-07 prot_Q08426 [extracellular] + 1.5288e-07 prot_Q15067 [extracellular] + 1.5288e-07 prot_P09110 [extracellular] + 1.5288e-07 prot_P51659 [extracellular] => acetyl-CoA [peroxisome] + H+ [peroxisome] + H2O2 [peroxisome] + NADH [peroxisome] + Adipoyl Coenzyme A [peroxisome]
   Genes: ACAA1 and EHHADH and HSD17B4 and ACOX1

135. Production of Adipoyl Carnitine (No1)
   L-carnitine [peroxisome] + Adipoyl Coenzyme A [peroxisome] + 0.00075689 prot_Q9UKG9 [extracellular] => CoA [peroxisome] + Adipoyl Carnitine [peroxisome]
   Genes: CROT

136. Transport of Adipoyl Carnitine into Cytosol
   Adipoyl Carnitine [peroxisome] => Adipoyl Carnitine [cytosol]
   Genes: SLC25A20

137. Transport of Adipoyl Carnitine into Cytosol (reversible)
   Adipoyl Carnitine [cytosol] => Adipoyl Carnitine [peroxisome]
   Genes: SLC25A20

138. Production of Adipoyl Carnitine (reversible) (No1)
   CoA [peroxisome] + Adipoyl Carnitine [peroxisome] + 0.00075689 prot_Q9UKG9 [extracellular] => L-carnitine [peroxisome] + Adipoyl Coenzyme A [peroxisome]
   Genes: CROT

139. Thioesterification of Adipoyl Coenzyme A for Release into Cytosol (No1)
   H2O [peroxisome] + Adipoyl Coenzyme A [peroxisome] + 1.5964e-07 prot_O14734 [extracellular] => CoA [peroxisome] + H+ [peroxisome] + Adipic Acid [peroxisome]
   Genes: ACOT8

140. Fatty Acid Beta Oxidation (C6Dc->C4Dc), Peroxisomal (No1)
   CoA [peroxisome] + H2O [peroxisome] + NAD+ [peroxisome] + O2 [peroxisome] + Adipoyl Coenzyme A [peroxisome] + 1.5288e-07 prot_Q08426 [extracellular] + 1.5288e-07 prot_Q15067 [extracellular] + 1.5288e-07 prot_P09110 [extracellular] + 1.5288e-07 prot_P51659 [extracellular] => acetyl-CoA [peroxisome] + H+ [peroxisome] + H2O2 [peroxisome] + NADH [peroxisome] + succinyl-CoA [peroxisome]
   Genes: ACAA1 and EHHADH and HSD17B4 and ACOX1

141. Production of Succinyl Carnitine (No1)
   L-carnitine [peroxisome] + succinyl-CoA [peroxisome] + 0.00075689 prot_Q9UKG9 [extracellular] => CoA [peroxisome] + Succinyl Carnitine [peroxisome]
   Genes: CROT

142. Transport of Succinyl Carnitine into Cytosol
   Succinyl Carnitine [peroxisome] => Succinyl Carnitine [cytosol]
   Genes: SLC25A20

143. Transport of Succinyl Carnitine into Cytosol (reversible)
   Succinyl Carnitine [cytosol] => Succinyl Carnitine [peroxisome]
   Genes: SLC25A20

144. Production of Succinyl Carnitine (reversible) (No1)
   CoA [peroxisome] + Succinyl Carnitine [peroxisome] + 0.00075689 prot_Q9UKG9 [extracellular] => L-carnitine [peroxisome] + succinyl-CoA [peroxisome]
   Genes: CROT

145. Carnitine Dimethyl Nonanoyl Transferase, Revsible, Peroxisomal (arm)
   L-carnitine + 4,8 Dimethylnonanoyl Coenzyme A => pmet_CSNAT2x  (peroxisome)
   Genes: CROT or CRAT

146. Carnitine Dimethyl Nonanoyl Transferase, Revsible, Peroxisomal (No1)
   0.00075689 prot_Q9UKG9 [extracellular] + pmet_CSNAT2x [peroxisome] => CoA [peroxisome] + 4,8-dimethylnonanoylcarnitine [peroxisome]
   Genes: CROT

147. Carnitine Dimethyl Nonanoyl Transferase, Revsible, Peroxisomal (reversible) (arm)
   CoA + 4,8-dimethylnonanoylcarnitine => pmet_CSNAT2x_REV  (peroxisome)
   Genes: CROT or CRAT

148. Carnitine Dimethyl Nonanoyl Transferase, Revsible, Peroxisomal (reversible) (No1)
   0.00075689 prot_Q9UKG9 [extracellular] + pmet_CSNAT2x_REV [peroxisome] => L-carnitine [peroxisome] + 4,8 Dimethylnonanoyl Coenzyme A [peroxisome]
   Genes: CROT

149. Palmitoyl Coenzyme A:L-Carnitine O-Palmitoyltransferase (No1)
   L-carnitine [peroxisome] + palmitoyl-CoA [peroxisome] + 0.0057438 prot_P50416 [extracellular] + 0.0057438 prot_P23786 [extracellular] => CoA [peroxisome] + L-palmitoylcarnitine [peroxisome]
   Genes: CPT1A and CPT2

150. Palmitoyl Coenzyme A:L-Carnitine O-Palmitoyltransferase (reversible) (No1)
   CoA [peroxisome] + L-palmitoylcarnitine [peroxisome] + 0.0057438 prot_P50416 [extracellular] + 0.0057438 prot_P23786 [extracellular] => L-carnitine [peroxisome] + palmitoyl-CoA [peroxisome]
   Genes: CPT1A and CPT2

151. Palmitoyl Coenzyme A:L-Carnitine O-Palmitoyltransferase (No1)
   L-carnitine [peroxisome] + linoleoyl-CoA [peroxisome] + 0.0057438 prot_P50416 [extracellular] + 0.0057438 prot_P23786 [extracellular] => CoA [peroxisome] + linoleic-carnitine [peroxisome]
   Genes: CPT1A and CPT2

152. Production of Dodecanedioyl Carnitine (No1)
   L-carnitine [peroxisome] + Dodecanedioyl Coenzyme A [peroxisome] + 0.00075689 prot_Q9UKG9 [extracellular] => CoA [peroxisome] + Dodecanedioyl Carnitine [peroxisome]
   Genes: CROT

153. Transport of Dodecanedioyl Carnitine into Cytosol
   Dodecanedioyl Carnitine [peroxisome] => Dodecanedioyl Carnitine [cytosol]
   Genes: SLC25A20

154. Transport of Dodecanedioyl Carnitine into Cytosol (reversible)
   Dodecanedioyl Carnitine [cytosol] => Dodecanedioyl Carnitine [peroxisome]
   Genes: SLC25A20

155. Production of Dodecanedioyl Carnitine (reversible) (No1)
   CoA [peroxisome] + Dodecanedioyl Carnitine [peroxisome] + 0.00075689 prot_Q9UKG9 [extracellular] => L-carnitine [peroxisome] + Dodecanedioyl Coenzyme A [peroxisome]
   Genes: CROT

156. Production of Sebacoyl Carnitine (No1)
   L-carnitine [peroxisome] + Sebacoyl Coenzyme A [peroxisome] + 0.00075689 prot_Q9UKG9 [extracellular] => CoA [peroxisome] + Sebacoyl Carnitine [peroxisome]
   Genes: CROT

157. Production of Sebacoyl Carnitine (reversible) (No1)
   CoA [peroxisome] + Sebacoyl Carnitine [peroxisome] + 0.00075689 prot_Q9UKG9 [extracellular] => L-carnitine [peroxisome] + Sebacoyl Coenzyme A [peroxisome]
   Genes: CROT

158. Production of Suberyl Carnitine (No1)
   L-carnitine [peroxisome] + Suberyl Coenzyme A [peroxisome] + 0.00075689 prot_Q9UKG9 [extracellular] => CoA [peroxisome] + Suberyl Carnitine [peroxisome]
   Genes: CROT

159. Transport of Suberyl Carnitine into Cytosol
   Suberyl Carnitine [peroxisome] => Suberyl Carnitine [cytosol]
   Genes: SLC25A20

160. Transport of Suberyl Carnitine into Cytosol (reversible)
   Suberyl Carnitine [cytosol] => Suberyl Carnitine [peroxisome]
   Genes: SLC25A20

161. Production of Suberyl Carnitine (reversible) (No1)
   CoA [peroxisome] + Suberyl Carnitine [peroxisome] + 0.00075689 prot_Q9UKG9 [extracellular] => L-carnitine [peroxisome] + Suberyl Coenzyme A [peroxisome]
   Genes: CROT

162. Thioesterification of Suberyl Coenzyme A for Release into Cytosol (No1)
   H2O [peroxisome] + Suberyl Coenzyme A [peroxisome] + 1.5964e-07 prot_O14734 [extracellular] => CoA [peroxisome] + H+ [peroxisome] + Suberic Acid [peroxisome]
   Genes: ACOT8

163. Formation of 3-Hydoxy-Suberyl Coa (arm)
   H2O + O2 + Suberyl Coenzyme A => pmet_3OHSUBCOAx  (peroxisome)
   Genes: (EHHADH and ACOX1) or (ECH1 and ACOX1)

164. Formation of 3-Hydoxy-Suberyl Coa (No1)
   1.5288e-07 prot_Q08426 [extracellular] + 1.5288e-07 prot_Q15067 [extracellular] + pmet_3OHSUBCOAx [peroxisome] => H2O2 [peroxisome] + 3-Hydoxy-Suberyl Coenzyme A [peroxisome]
   Genes: EHHADH and ACOX1

165. Formation of 3-Hydoxy-Suberyl Coa (No2)
   12.8601 prot_Q15067 [extracellular] + 12.8601 prot_Q13011 [extracellular] + pmet_3OHSUBCOAx [peroxisome] => H2O2 [peroxisome] + 3-Hydoxy-Suberyl Coenzyme A [peroxisome]
   Genes: ECH1 and ACOX1

166. Production of Suberylcarnitine (reversible) (arm)
   CoA + Suberyl Carnitine => pmet_C8DCc_REV  (cytosol)
   Genes: CPT1A or CPT1C or CPT1B

167. Production of Suberylcarnitine (reversible) (No1)
   0.0057438 prot_P50416 [extracellular] + pmet_C8DCc_REV [cytosol] => L-carnitine [cytosol] + Suberyl Coenzyme A [cytosol]
   Genes: CPT1A

168. Production of 3-Hydroxyhexadecanoylcarnitinec (arm)
   L-carnitine + 3-Hydroxyhexadecanoyl Coenzyme A => pmet_C16OHc  (cytosol)
   Genes: CPT1A or CPT1C or CPT1B

169. Production of 3-Hydroxyhexadecanoylcarnitinec (No1)
   0.0057438 prot_P50416 [extracellular] + pmet_C16OHc [cytosol] => CoA [cytosol] + 3-Hydroxyhexadecanoylcarnitine [cytosol]
   Genes: CPT1A

170. Production of 3-Hydroxyhexadecanoylcarnitinec (reversible) (arm)
   CoA + 3-Hydroxyhexadecanoylcarnitine => pmet_C16OHc_REV  (cytosol)
   Genes: CPT1A or CPT1C or CPT1B

171. Production of 3-Hydroxyhexadecanoylcarnitinec (reversible) (No1)
   0.0057438 prot_P50416 [extracellular] + pmet_C16OHc_REV [cytosol] => L-carnitine [cytosol] + 3-Hydroxyhexadecanoyl Coenzyme A [cytosol]
   Genes: CPT1A

172. Transport of 3-Hydroxyhexadecanoylcoa from Mitochondria into the Cytosol (reversible)
   3-Hydroxyhexadecanoyl Coenzyme A [cytosol] => 3-Hydroxyhexadecanoyl Coenzyme A [mitochondria]
   Genes: DBI